EMBL GEMs Bifidobacterium gallinarum LMG 11586: Transport, Inner Membrane
Organism: Bifidobacterium gallinarum LMG 11586
84 reactions and 28 genes.
The model file names no subsystems; reactions are grouped by the subsystem or pathway that their identifiers have in BiGG, VMH, KEGG or MetaCyc, so a group may be only a fragment of its pathway.

1. 2-Acyl-sn-glycero-3-phosphatidate (n-C12:0) transporter via facilitated diffusion (periplasm) (2AGPA120tipp)
   2-dodecanoyl-sn-glycerol 3-phosphate [periplasm] -> 2-dodecanoyl-sn-glycerol 3-phosphate [cytosol]

2. 2-Acyl-sn-glycero-3-phosphatidate (n-C14:0) transporter via facilitated diffusion (periplasm) (2AGPA140tipp)
   2-tetradecanoyl-sn-glycerol 3-phosphate [periplasm] -> 2-tetradecanoyl-sn-glycerol 3-phosphate [cytosol]

3. 2-Acyl-sn-glycero-3-phosphatidate (n-C14:1) transporter via facilitated diffusion (periplasm) (2AGPA141tipp)
   2-tetradec-7-enoyl-sn-glycerol 3-phosphate [periplasm] -> 2-tetradec-7-enoyl-sn-glycerol 3-phosphate [cytosol]

4. 2-Acyl-sn-glycero-3-phosphatidate (n-C16:0) transporter via facilitated diffusion (periplasm) (2AGPA160tipp)
   2-hexadecanoyl-sn-glycerol 3-phosphate [periplasm] -> 2-hexadecanoyl-sn-glycerol 3-phosphate [cytosol]

5. 2-Acyl-sn-glycero-3-phosphatidate (n-C16:1) transporter via facilitated diffusion (periplasm) (2AGPA161tipp)
   2-hexadec-9-enoyl-sn-glycerol 3-phosphate [periplasm] -> 2-hexadec-9-enoyl-sn-glycerol 3-phosphate [cytosol]

6. 2-Acyl-sn-glycero-3-phosphatidate (n-C18:0) transporter via facilitated diffusion (periplasm) (2AGPA180tipp)
   2-octadecanoyl-sn-glycerol 3-phosphate [periplasm] -> 2-octadecanoyl-sn-glycerol 3-phosphate [cytosol]

7. 2-Acyl-sn-glycero-3-phosphatidate (n-C18:1) transporter via facilitated diffusion (periplasm) (2AGPA181tipp)
   2-octadec-11-enoyl-sn-glycerol 3-phosphate [periplasm] -> 2-octadec-11-enoyl-sn-glycerol 3-phosphate [cytosol]

8. 2-Acyl-sn-glycero-3-phosphoethanolamine (n-C12:0) transporter via facilitated diffusion (periplasm) (2AGPE120tipp)
   2-Acyl-sn-glycero-3-phosphoethanolamine (n-C12:0) [periplasm] -> 2-Acyl-sn-glycero-3-phosphoethanolamine (n-C12:0) [cytosol]

9. 2-Acyl-sn-glycero-3-phosphoethanolamine (n-C14:0) transporter via facilitated diffusion (periplasm) (2AGPE140tipp)
   2-Acyl-sn-glycero-3-phosphoethanolamine (n-C14:0) [periplasm] -> 2-Acyl-sn-glycero-3-phosphoethanolamine (n-C14:0) [cytosol]

10. 2-Acyl-sn-glycero-3-phosphoethanolamine (n-C14:1) transporter via facilitated diffusion (periplasm) (2AGPE141tipp)
   2-Acyl-sn-glycero-3-phosphoethanolamine (n-C14:1) [periplasm] -> 2-Acyl-sn-glycero-3-phosphoethanolamine (n-C14:1) [cytosol]

11. 2-Acyl-sn-glycero-3-phosphoethanolamine (n-C16:0) transporter via facilitated diffusion (periplasm) (2AGPE160tipp)
   2-Acyl-sn-glycero-3-phosphoethanolamine (n-C16:0) [periplasm] -> 2-Acyl-sn-glycero-3-phosphoethanolamine (n-C16:0) [cytosol]

12. 2-Acyl-sn-glycero-3-phosphoethanolamine (n-C16:1) transporter via facilitated diffusion (periplasm) (2AGPE161tipp)
   2-Acyl-sn-glycero-3-phosphoethanolamine (n-C16:1) [periplasm] -> 2-Acyl-sn-glycero-3-phosphoethanolamine (n-C16:1) [cytosol]

13. 2-Acyl-sn-glycero-3-phosphoethanolamine (n-C18:0) transporter via facilitated diffusion (periplasm) (2AGPE180tipp)
   2-Acyl-sn-glycero-3-phosphoethanolamine (n-C18:0) [periplasm] -> 2-Acyl-sn-glycero-3-phosphoethanolamine (n-C18:0) [cytosol]

14. 2-Acyl-sn-glycero-3-phosphoethanolamine (n-C18:1) transporter via facilitated diffusion (periplasm) (2AGPE181tipp)
   2-Acyl-sn-glycero-3-phosphoethanolamine (n-C18:1) [periplasm] -> 2-Acyl-sn-glycero-3-phosphoethanolamine (n-C18:1) [cytosol]

15. 2-Acyl-sn-glycero-3-phosphoglycerol (n-C12:0) transporter via facilitated diffusion (periplasm) (2AGPG120tipp)
   2-Acyl-sn-glycero-3-phosphoglycerol (n-C12:0) [periplasm] -> 2-Acyl-sn-glycero-3-phosphoglycerol (n-C12:0) [cytosol]

16. 2-Acyl-sn-glycero-3-phosphoglycerol (n-C14:0) transporter via facilitated diffusion (periplasm) (2AGPG140tipp)
   2-Acyl-sn-glycero-3-phosphoglycerol (n-C14:0) [periplasm] -> 2-Acyl-sn-glycero-3-phosphoglycerol (n-C14:0) [cytosol]

17. 2-Acyl-sn-glycero-3-phosphoglycerol (n-C14:1) transporter via facilitated diffusion (periplasm) (2AGPG141tipp)
   2-Acyl-sn-glycero-3-phosphoglycerol (n-C14:1) [periplasm] -> 2-Acyl-sn-glycero-3-phosphoglycerol (n-C14:1) [cytosol]

18. 2-Acyl-sn-glycero-3-phosphoglycerol (n-C16:0) transporter via facilitated diffusion (periplasm) (2AGPG160tipp)
   2-Acyl-sn-glycero-3-phosphoglycerol (n-C16:0) [periplasm] -> 2-Acyl-sn-glycero-3-phosphoglycerol (n-C16:0) [cytosol]

19. 2-Acyl-sn-glycero-3-phosphoglycerol (n-C16:1) transporter via facilitated diffusion (periplasm) (2AGPG161tipp)
   2-Acyl-sn-glycero-3-phosphoglycerol (n-C16:1) [periplasm] -> 2-Acyl-sn-glycero-3-phosphoglycerol (n-C16:1) [cytosol]

20. 2-Acyl-sn-glycero-3-phosphoglycerol (n-C18:0) transporter via facilitated diffusion (periplasm) (2AGPG180tipp)
   2-Acyl-sn-glycero-3-phosphoglycerol (n-C18:0) [periplasm] -> 2-Acyl-sn-glycero-3-phosphoglycerol (n-C18:0) [cytosol]

21. 2-Acyl-sn-glycero-3-phosphoglycerol (n-C18:1) transporter via facilitated diffusion (periplasm) (2AGPG181tipp)
   2-Acyl-sn-glycero-3-phosphoglycerol (n-C18:1) [periplasm] -> 2-Acyl-sn-glycero-3-phosphoglycerol (n-C18:1) [cytosol]

22. 3OXOADPt LPAREN pp RPAREN (3OXOADPt_pp)
   H+ [periplasm] + 3-Oxoadipate [periplasm] <-> H+ [cytosol] + 3-Oxoadipate [cytosol]

23. 4 hydroxyphenylacetate transport in via proton symport periplasm (4HOXPACt2pp)
   H+ [periplasm] + 4-Hydroxyphenylacetate [periplasm] -> H+ [cytosol] + 4-Hydroxyphenylacetate [cytosol]
   Genes: WP_033505802.1

24. Adenine transport via proton symport (reversible) (periplasm) (ADEt2rpp)
   Adenine [periplasm] + H+ [periplasm] <-> Adenine [cytosol] + H+ [cytosol]
   Genes: WP_033505306.1

25. D-alanyl-D-alanine (DalaDala) transport via ABC system (periplasm) (ALAALAabcpp)
   ATP [cytosol] + H2O [cytosol] + D-Alanyl-D-alanine [periplasm] -> ADP [cytosol] + D-Alanyl-D-alanine [cytosol] + H+ [cytosol] + Phosphate [cytosol]
   Genes: WP_033506369.1 and WP_033506840.1 and WP_033507551.1 and WP_033507726.1 and WP_051917057.1

26. L-arabinose transport via proton antiport (periplasm) (ARBt3ipp)
   L-Arabinose [cytosol] + H+ [periplasm] -> H+ [cytosol] + L-Arabinose [periplasm]
   Genes: WP_033505182.1 or WP_081929389.1

27. L-arginine transport via ABC system (periplasm) (ARGabcpp), EC 3.6.3.21
   ATP [cytosol] + H2O [cytosol] + L-Arginine [periplasm] -> ADP [cytosol] + L-Arginine [cytosol] + H+ [cytosol] + Phosphate [cytosol]
   Genes: WP_033505205.1 and WP_033505207.1

28. L-aspartate transport in via proton symport (periplasm) (ASPt2pp)
   L-Aspartate [periplasm] + H+ [periplasm] -> L-Aspartate [cytosol] + H+ [cytosol]
   Genes: WP_033506733.1

29. L-Cysteinylglycine (Cys-Gly) transport via ABC system (periplasm) (CGLYabcpp)
   ATP [cytosol] + H2O [cytosol] + Cys-Gly [periplasm] -> ADP [cytosol] + Cys-Gly [cytosol] + H+ [cytosol] + Phosphate [cytosol]
   Genes: WP_033506369.1 and WP_033506840.1 and WP_033507551.1 and WP_033507726.1 and WP_051917057.1

30. D-arabinose transport via proton antiport (periplasm) (DARBt3ipp)
   H+ [periplasm] + D Arabinose [cytosol] -> H+ [cytosol] + D Arabinose [periplasm]
   Genes: WP_033505182.1 or WP_033506757.1

31. Iron (II) transport via ABC system (GTP) (periplasm) (FE2Gabcpp)
   GTP [cytosol] + H2O [cytosol] + Fe2+ [periplasm] -> Fe2+ [cytosol] + GDP [cytosol] + H+ [cytosol] + Phosphate [cytosol]
   Genes: WP_033507439.1

32. Iron (III) transport via ABC system (GTP) (periplasm) (FE3Gabcpp)
   GTP [cytosol] + H2O [cytosol] + Fe3+ [periplasm] -> Fe3+ [cytosol] + GDP [cytosol] + H+ [cytosol] + Phosphate [cytosol]
   Genes: WP_033507439.1

33. Enterochelin transport2 via ABC system periplasm (FEENTER2tpp)
   ATP [cytosol] + Enterochelin [cytosol] + H2O [cytosol] -> ADP [cytosol] + H+ [cytosol] + Phosphate [cytosol] + Enterochelin [periplasm]
   Genes: WP_033507245.1

34. D-galactose transport via ABC system (periplasm) (GALabcpp), EC 3.6.3.17
   ATP [cytosol] + H2O [cytosol] + D-Galactose [periplasm] -> ADP [cytosol] + D-Galactose [cytosol] + H+ [cytosol] + Phosphate [cytosol]
   Genes: WP_033506593.1 and WP_033506595.1 and WP_033506596.1 and WP_033506598.1

35. 4-aminobutyrate/glutamate antiport (periplasm) (GLUABUTt7pp)
   4-Aminobutanoate [cytosol] + L-Glutamate [periplasm] <-> L-Glutamate [cytosol] + 4-Aminobutanoate [periplasm]
   Genes: WP_081929618.1

36. L-glutamate transport via proton symport, reversible (periplasm) (GLUt2rpp)
   L-Glutamate [periplasm] + H+ [periplasm] <-> L-Glutamate [cytosol] + H+ [cytosol]
   Genes: WP_033506733.1

37. H2O transport via diffusion (periplasm) (H2Otpp)
   H2O [periplasm] <-> H2O [cytosol]
   Genes: WP_033505677.1 (can also be spontaneous)

38. Hydrogen transport diffusion (periplasm) (H2tpp)
   H2 [periplasm] <-> H2 [cytosol]
   Genes: none (spontaneous)

39. L-histidine transport via ABC system (periplasm) (HISabcpp), EC 3.6.3.21
   ATP [cytosol] + H2O [cytosol] + L-Histidine [periplasm] -> ADP [cytosol] + H+ [cytosol] + L-Histidine [cytosol] + Phosphate [cytosol]
   Genes: WP_033505205.1 and WP_033505207.1

40. L-histidine reversible transport via proton symport (periplasm) (HISt2rpp)
   H+ [periplasm] + L-Histidine [periplasm] <-> H+ [cytosol] + L-Histidine [cytosol]
   Genes: WP_033507296.1

41. Lactose transport via proton aniport (periplasm) (LCTSt3ipp)
   Lactose [cytosol] + H+ [periplasm] -> H+ [cytosol] + Lactose [periplasm]
   Genes: WP_033505182.1 or WP_081929389.1

42. L-lysine transport via ABC system (periplasm) (LYSabcpp), EC 3.6.3.21
   ATP [cytosol] + H2O [cytosol] + L-Lysine [periplasm] -> ADP [cytosol] + H+ [cytosol] + L-Lysine [cytosol] + Phosphate [cytosol]
   Genes: WP_033505205.1 and WP_033505207.1

43. Manganese (Mn+2) transport in via proton symport (periplasm) (MNt2pp)
   H+ [periplasm] + Mn2+ [periplasm] -> H+ [cytosol] + Mn2+ [cytosol]
   Genes: WP_051917219.1

44. NMN permease (periplasm) (NMNPtpp)
   NMN [periplasm] -> NMN [cytosol]

45. Phosphatidate transport via ABC system (n-C12:0, periplasm) (PA120abcpp)
   ATP [cytosol] + H2O [cytosol] + 1,2-didodecanoyl-sn-glycerol 3-phosphate [cytosol] -> ADP [cytosol] + H+ [cytosol] + Phosphate [cytosol] + 1,2-didodecanoyl-sn-glycerol 3-phosphate [periplasm]
   Genes: WP_033507049.1 or WP_081929583.1

46. Phosphatidate transport via ABC system (n-C14:0, periplasm) (PA140abcpp)
   ATP [cytosol] + H2O [cytosol] + 1,2-ditetradecanoyl-sn-glycerol 3-phosphate [cytosol] -> ADP [cytosol] + H+ [cytosol] + Phosphate [cytosol] + 1,2-ditetradecanoyl-sn-glycerol 3-phosphate [periplasm]
   Genes: WP_033507049.1 or WP_081929583.1

47. Phosphatidate transport via ABC system (n-C14:1, periplasm) (PA141abcpp)
   ATP [cytosol] + H2O [cytosol] + 1,2-ditetradec-7-enoyl-sn-glycerol 3-phosphate [cytosol] -> ADP [cytosol] + H+ [cytosol] + Phosphate [cytosol] + 1,2-ditetradec-7-enoyl-sn-glycerol 3-phosphate [periplasm]
   Genes: WP_033507049.1 or WP_081929583.1

48. Phosphatidate transport via ABC system (n-C16:0, periplasm) (PA160abcpp)
   ATP [cytosol] + H2O [cytosol] + 1,2-dihexadecanoyl-sn-glycerol 3-phosphate [cytosol] -> ADP [cytosol] + H+ [cytosol] + Phosphate [cytosol] + 1,2-dihexadecanoyl-sn-glycerol 3-phosphate [periplasm]
   Genes: WP_033507049.1 or WP_081929583.1

49. Phosphatidate transport via ABC system (n-C16:1, periplasm) (PA161abcpp)
   ATP [cytosol] + H2O [cytosol] + 1,2-dihexadec-9-enoyl-sn-glycerol 3-phosphate [cytosol] -> ADP [cytosol] + H+ [cytosol] + Phosphate [cytosol] + 1,2-dihexadec-9-enoyl-sn-glycerol 3-phosphate [periplasm]
   Genes: WP_033507049.1 or WP_081929583.1

50. Phosphatidate transport via ABC system (n-C18:0, periplasm) (PA180abcpp)
   ATP [cytosol] + H2O [cytosol] + 1,2-dioctadecanoyl-sn-glycerol 3-phosphate [cytosol] -> ADP [cytosol] + H+ [cytosol] + Phosphate [cytosol] + 1,2-dioctadecanoyl-sn-glycerol 3-phosphate [periplasm]
   Genes: WP_033507049.1 or WP_081929583.1

51. Phosphatidate transport via ABC system (n-C18:1, periplasm) (PA181abcpp)
   ATP [cytosol] + H2O [cytosol] + 1,2-dioctadec-11-enoyl-sn-glycerol 3-phosphate [cytosol] -> ADP [cytosol] + H+ [cytosol] + Phosphate [cytosol] + 1,2-dioctadec-11-enoyl-sn-glycerol 3-phosphate [periplasm]
   Genes: WP_033507049.1 or WP_081929583.1

52. Phosphatidylethanolamine transport via ABC system (n-C12:0, periplasm) (PE120abcpp)
   ATP [cytosol] + H2O [cytosol] + Phosphatidylethanolamine (didodecanoyl, n-C12:0) [cytosol] -> ADP [cytosol] + H+ [cytosol] + Phosphate [cytosol] + Phosphatidylethanolamine (didodecanoyl, n-C12:0) [periplasm]
   Genes: WP_033507049.1 or WP_081929583.1

53. Phosphatidylethanolamine transport via ABC system (n-C14:0, periplasm) (PE140abcpp)
   ATP [cytosol] + H2O [cytosol] + Phosphatidylethanolamine (ditetradecanoyl, n-C14:0) [cytosol] -> ADP [cytosol] + H+ [cytosol] + Phosphate [cytosol] + Phosphatidylethanolamine (ditetradecanoyl, n-C14:0) [periplasm]
   Genes: WP_033507049.1 or WP_081929583.1

54. Phosphatidylethanolamine transport via ABC system (n-C14:1, periplasm) (PE141abcpp)
   ATP [cytosol] + H2O [cytosol] + Phosphatidylethanolamine (ditetradec-7-enoyl, n-C14:1) [cytosol] -> ADP [cytosol] + H+ [cytosol] + Phosphate [cytosol] + Phosphatidylethanolamine (ditetradec-7-enoyl, n-C14:1) [periplasm]
   Genes: WP_033507049.1 or WP_081929583.1

55. Phosphatidylethanolamine transport via ABC system (n-C16:0, periplasm) (PE160abcpp)
   ATP [cytosol] + H2O [cytosol] + Phosphatidylethanolamine (dihexadecanoyl, n-C16:0) [cytosol] -> ADP [cytosol] + H+ [cytosol] + Phosphate [cytosol] + Phosphatidylethanolamine (dihexadecanoyl, n-C16:0) [periplasm]
   Genes: WP_033507049.1 or WP_081929583.1

56. Phosphatidylethanolamine transport via ABC system (n-C16:1, periplasm) (PE161abcpp)
   ATP [cytosol] + H2O [cytosol] + Phosphatidylethanolamine (dihexadec-9enoyl, n-C16:1) [cytosol] -> ADP [cytosol] + H+ [cytosol] + Phosphate [cytosol] + Phosphatidylethanolamine (dihexadec-9enoyl, n-C16:1) [periplasm]
   Genes: WP_033507049.1 or WP_081929583.1

57. Phosphatidylethanolamine transport via ABC system (n-C18:0, periplasm) (PE180abcpp)
   ATP [cytosol] + H2O [cytosol] + Phosphatidylethanolamine (dioctadecanoyl, n-C18:0) [cytosol] -> ADP [cytosol] + H+ [cytosol] + Phosphate [cytosol] + Phosphatidylethanolamine (dioctadecanoyl, n-C18:0) [periplasm]
   Genes: WP_033507049.1 or WP_081929583.1

58. Phosphatidylethanolamine transport via ABC system (n-C18:1, periplasm) (PE181abcpp)
   ATP [cytosol] + H2O [cytosol] + Phosphatidylethanolamine (dioctadec-11-enoyl, n-C18:1) [cytosol] -> ADP [cytosol] + H+ [cytosol] + Phosphate [cytosol] + Phosphatidylethanolamine (dioctadec-11-enoyl, n-C18:1) [periplasm]
   Genes: WP_033507049.1 or WP_081929583.1

59. Phosphatidylglycerol transport via ABC system (n-C12:0, periplasm) (PG120abcpp)
   ATP [cytosol] + H2O [cytosol] + Phosphatidylglycerol (didodecanoyl, n-C12:0) [cytosol] -> ADP [cytosol] + H+ [cytosol] + Phosphate [cytosol] + Phosphatidylglycerol (didodecanoyl, n-C12:0) [periplasm]
   Genes: WP_033507049.1 or WP_081929583.1

60. Phosphatidylglycerol transport via ABC system (n-C14:0, periplasm) (PG140abcpp)
   ATP [cytosol] + H2O [cytosol] + Phosphatidylglycerol (ditetradecanoyl, n-C14:0) [cytosol] -> ADP [cytosol] + H+ [cytosol] + Phosphate [cytosol] + Phosphatidylglycerol (ditetradecanoyl, n-C14:0) [periplasm]
   Genes: WP_033507049.1 or WP_081929583.1

61. Phosphatidylglycerol transport via ABC system (n-C14:1, periplasm) (PG141abcpp)
   ATP [cytosol] + H2O [cytosol] + Phosphatidylglycerol (ditetradec-7-enoyl, n-C14:1) [cytosol] -> ADP [cytosol] + H+ [cytosol] + Phosphate [cytosol] + Phosphatidylglycerol (ditetradec-7-enoyl, n-C14:1) [periplasm]
   Genes: WP_033507049.1 or WP_081929583.1

62. Phosphatidylglycerol transport via ABC system (n-C16:0, periplasm) (PG160abcpp)
   ATP [cytosol] + H2O [cytosol] + Phosphatidylglycerol (dihexadecanoyl, n-C16:0) [cytosol] -> ADP [cytosol] + H+ [cytosol] + Phosphate [cytosol] + Phosphatidylglycerol (dihexadecanoyl, n-C16:0) [periplasm]
   Genes: WP_033507049.1 or WP_081929583.1

63. Phosphatidylglycerol transport via ABC system (n-C16:1, periplasm) (PG161abcpp)
   ATP [cytosol] + H2O [cytosol] + Phosphatidylglycerol (dihexadec-9-enoyl, n-C16:1) [cytosol] -> ADP [cytosol] + H+ [cytosol] + Phosphate [cytosol] + Phosphatidylglycerol (dihexadec-9-enoyl, n-C16:1) [periplasm]
   Genes: WP_033507049.1 or WP_081929583.1

64. Phosphatidylglycerol transport via ABC system (n-C18:0, periplasm) (PG180abcpp)
   ATP [cytosol] + H2O [cytosol] + Phosphatidylglycerol (dioctadecanoyl, n-C18:0) [cytosol] -> ADP [cytosol] + H+ [cytosol] + Phosphate [cytosol] + Phosphatidylglycerol (dioctadecanoyl, n-C18:0) [periplasm]
   Genes: WP_033507049.1 or WP_081929583.1

65. Phosphatidylglycerol transport via ABC system (n-C18:1, periplasm) (PG181abcpp)
   ATP [cytosol] + H2O [cytosol] + Phosphatidylglycerol (dioctadec-11-enoyl, n-C18:1) [cytosol] -> ADP [cytosol] + H+ [cytosol] + Phosphate [cytosol] + Phosphatidylglycerol (dioctadec-11-enoyl, n-C18:1) [periplasm]
   Genes: WP_033507049.1 or WP_081929583.1

66. Phosphatidylglycerophosphate transport via ABC system (n-C12:0, periplasm) (PGP120abcpp)
   ATP [cytosol] + H2O [cytosol] + Phosphatidylglycerophosphate (didodecanoyl, n-C12:0) [cytosol] -> ADP [cytosol] + H+ [cytosol] + Phosphate [cytosol] + Phosphatidylglycerophosphate (didodecanoyl, n-C12:0) [periplasm]
   Genes: WP_033507049.1 or WP_081929583.1

67. Phosphatidylglycerophosphate transport via ABC system (n-C14:0, periplasm) (PGP140abcpp)
   ATP [cytosol] + H2O [cytosol] + Phosphatidylglycerophosphate (ditetradecanoyl, n-C14:0) [cytosol] -> ADP [cytosol] + H+ [cytosol] + Phosphate [cytosol] + Phosphatidylglycerophosphate (ditetradecanoyl, n-C14:0) [periplasm]
   Genes: WP_033507049.1 or WP_081929583.1

68. Phosphatidylglycerophosphate transport via ABC system (n-C14:1, periplasm) (PGP141abcpp)
   ATP [cytosol] + H2O [cytosol] + Phosphatidylglycerophosphate (ditetradec-7-enoyl, n-C14:1) [cytosol] -> ADP [cytosol] + H+ [cytosol] + Phosphate [cytosol] + Phosphatidylglycerophosphate (ditetradec-7-enoyl, n-C14:1) [periplasm]
   Genes: WP_033507049.1 or WP_081929583.1

69. Phosphatidylglycerophosphate transport via ABC system (n-C16:0, periplasm) (PGP160abcpp)
   ATP [cytosol] + H2O [cytosol] + Phosphatidylglycerophosphate (dihexadecanoyl, n-C16:0) [cytosol] -> ADP [cytosol] + H+ [cytosol] + Phosphate [cytosol] + Phosphatidylglycerophosphate (dihexadecanoyl, n-C16:0) [periplasm]
   Genes: WP_033507049.1 or WP_081929583.1

70. Phosphatidylglycerophosphate transport via ABC system (n-C16:1, periplasm) (PGP161abcpp)
   ATP [cytosol] + H2O [cytosol] + Phosphatidylglycerophosphate (dihexadec-9-enoyl, n-C16:1) [cytosol] -> ADP [cytosol] + H+ [cytosol] + Phosphate [cytosol] + Phosphatidylglycerophosphate (dihexadec-9-enoyl, n-C16:1) [periplasm]
   Genes: WP_033507049.1 or WP_081929583.1

71. Phosphatidylglycerophosphate transport via ABC system (n-C18:0, periplasm) (PGP180abcpp)
   ATP [cytosol] + H2O [cytosol] + Phosphatidylglycerophosphate (dioctadecanoyl, n-C18:0) [cytosol] -> ADP [cytosol] + H+ [cytosol] + Phosphate [cytosol] + Phosphatidylglycerophosphate (dioctadecanoyl, n-C18:0) [periplasm]
   Genes: WP_033507049.1 or WP_081929583.1

72. Phosphatidylglycerophosphate transport via ABC system (n-C18:1, periplasm) (PGP181abcpp)
   ATP [cytosol] + H2O [cytosol] + Phosphatidylglycerophosphate (dioctadec-11-enoyl, n-C18:1) [cytosol] -> ADP [cytosol] + H+ [cytosol] + Phosphate [cytosol] + Phosphatidylglycerophosphate (dioctadec-11-enoyl, n-C18:1) [periplasm]
   Genes: WP_033507049.1 or WP_081929583.1

73. L-phenylalanine reversible transport via proton symport (periplasm) (PHEt2rpp)
   H+ [periplasm] + L-Phenylalanine [periplasm] <-> H+ [cytosol] + L-Phenylalanine [cytosol]
   Genes: WP_033507296.1

74. Phosphate transport in via three Na+ symporter (periplasm) (PIt7ipp)
   3 Sodium [periplasm] + Phosphate [periplasm] -> 3 Sodium [cytosol] + Phosphate [cytosol]

75. Putrescine transport via ABC system (periplasm) (PTRCabcpp), EC 3.6.3.31
   ATP [cytosol] + H2O [cytosol] + Putrescine [periplasm] -> ADP [cytosol] + H+ [cytosol] + Phosphate [cytosol] + Putrescine [cytosol]
   Genes: WP_081929371.1

76. D-ribose transport via ABC system (periplasm) (RIBabcpp), EC 3.6.3.17
   ATP [cytosol] + H2O [cytosol] + D-Ribose [periplasm] -> ADP [cytosol] + H+ [cytosol] + Phosphate [cytosol] + D-Ribose [cytosol]
   Genes: WP_033506593.1 and WP_033506595.1 and WP_033506596.1 and WP_033506598.1

77. Salmochelin S4 transport via ABC system periplasm (SALCHS4abcpp)
   ATP [cytosol] + H2O [cytosol] + Salmochelin-S4 [cytosol] -> ADP [cytosol] + H+ [cytosol] + Phosphate [cytosol] + Salmochelin-S4 [periplasm]
   Genes: WP_033507245.1

78. L-tryptophan reversible transport via proton symport (periplasm) (TRPt2rpp)
   H+ [periplasm] + L-Tryptophan [periplasm] <-> H+ [cytosol] + L-Tryptophan [cytosol]
   Genes: WP_033507296.1

79. L-tyrosine reversible transport via proton symport (periplasm) (TYRt2rpp)
   H+ [periplasm] + L-Tyrosine [periplasm] <-> H+ [cytosol] + L-Tyrosine [cytosol]
   Genes: WP_033507296.1

80. Uracil transport in via proton symport (periplasm) (URAt2pp)
   H+ [periplasm] + Uracil [periplasm] -> H+ [cytosol] + Uracil [cytosol]
   Genes: WP_033506125.1

81. Formate transport via proton symport (uptake only, periplasm) (FORt2pp)
   Formate [periplasm] + H+ [periplasm] -> Formate [cytosol] + H+ [cytosol]
   Genes: WP_033506317.1

82. Formate transport via diffusion (cytoplasm to periplasm) (FORtppi)
   Formate [cytosol] -> Formate [periplasm]
   Genes: WP_033506317.1

83. Melibiose transport in via symport (periplasm) (MELIBt2pp)
   H+ [periplasm] + Melibiose [periplasm] -> H+ [cytosol] + Melibiose [cytosol]

84. Melibiose transport in via antiport (periplasm) (MELIBt3ipp)
   Melibiose [cytosol] + H+ [periplasm] -> H+ [cytosol] + Melibiose [periplasm]
   Genes: WP_033505182.1 or WP_081929389.1

Genes: WP_033505802.1, WP_033505306.1, WP_033506369.1, WP_033506840.1, WP_033507551.1, WP_033507726.1, WP_051917057.1, WP_033505182.1, WP_081929389.1, WP_033505205.1, WP_033505207.1, WP_033506733.1, WP_033506757.1, WP_033507439.1, WP_033507245.1, WP_033506317.1, WP_033506593.1, WP_033506595.1, WP_033506596.1, WP_033506598.1, WP_081929618.1, WP_033505677.1, WP_033507296.1, WP_051917219.1, WP_033507049.1, WP_081929583.1, WP_081929371.1, WP_033506125.1